964.22 (emmamglass/ProbioticsAndWomensHealth): Biosynthesis of ansamycins
Organism: Herbaspirillum seropedicae
3 reactions and 11 genes.
The model file names no subsystems; reactions are grouped by the subsystem or pathway that their identifiers have in BiGG, VMH, KEGG or MetaCyc, so a group may be only a fragment of its pathway.
Identifiers like hse:Hsero_4450 are KEGG genes, often of other species, which seem to stand in for this genome's matching genes.

- Kanosamine 6-phosphate ⇌ Aminofructose 6-phosphate in the cytosol. rxn04442 (EC 5.3.1.-), encoded by hse:Hsero_4450.
- Aminofructose 6-phosphate + ribose-5-phosphate ⇌ Iminoerythrose 4-phosphate + Sedoheptulose7-phosphate in the cytosol. 1-deoxy-1-imino-D-erythrose 4-phosphate synthase (EC 2.2.1.1), encoded by hse:Hsero_0303 or hse:Hsero_0506 or hse:Hsero_1415 or acio:EAG14_17725 or hse:Hsero_0304 or hse:Hsero_1105 or hse:Hsero_1106 or bac:BamMC406_2288 or apv:Apar_0129.
- Isobutyryl-CoA + N-desmethyl-4,5-desepoxy-maytansinol ⇌ N-demethyl--4,5-desepoxy-ansamitocin P-3 + CoA in the cytosol. R09854, encoded by ami:Amir_3191.